AGORA2 Staphylococcus aureus M0489: Glycolysis/gluconeogenesis
Organism: Staphylococcus aureus M0489
33 reactions and 33 genes.

- H2O + Salicin 6-phosphate → 2-(Hydroxymethyl)phenol + D-Glucose 6-phosphate in the cytosol. 6-phospho-beta-glucosidase (EC 3.2.1.86), encoded by U1A_RS09195.
- D-Glucose 6-phosphate ⇌ beta-D-glucose 6-phosphate in the cytosol. alpha-D-Glucose 6-phosphate ketol-isomerase (EC 5.3.1.9), encoded by U1A_RS12690.
- beta-D-glucose 6-phosphate ⇌ D-Fructose 6-phosphate in the cytosol. beta-D-Glucose 6-phosphate ketol-isomerase (EC 5.3.1.9), encoded by U1A_RS12690.
- ATP + D-Fructose 6-phosphate → ADP + D-Fructose 1,6-bisphosphate + H+ in the cytosol. Phosphofructokinase (EC 2.7.1.11), encoded by 1157034.3.1792_22.peg.
- D-Fructose 1,6-bisphosphate ⇌ Dihydroxyacetone phosphate + Glyceraldehyde 3-phosphate in the cytosol. Fructose-Bisphosphate Aldolase (EC 4.1.2.13), encoded by 1157034.3.2200_5.peg or 1157034.3.2674_4.peg.
- Dihydroxyacetone phosphate ⇌ Glyceraldehyde 3-phosphate in the cytosol. Triose-Phosphate Isomerase (EC 5.3.1.1), encoded by 1157034.3.789_45.peg.
- Glyceraldehyde 3-phosphate + NAD+ + phosphate ⇌ 3-Phospho-D-glyceroyl phosphate + H+ + NADH in the cytosol. Glyceraldehyde-3-Phosphate Dehydrogenase (EC 1.2.1.12, 1.2.1.59), no gene assigned.
- 3-Phospho-D-glyceroyl phosphate + H2O → 3-Phospho-D-glycerate + H+ + phosphate in the cytosol. Acylphosphatase (EC 3.6.1.7), encoded by U1A_RS15165.
- 3-Phospho-D-glycerate + ATP ⇌ 3-Phospho-D-glyceroyl phosphate + ADP in the cytosol. Phosphoglycerate Kinase (EC 2.7.2.3), encoded by 1157034.3.788_30.peg.
- Glyceraldehyde 3-phosphate + NADP+ + phosphate ⇌ 3-Phospho-D-glyceroyl phosphate + H+ + NADPH in the cytosol. D-Glyceraldehyde-3-phosphate:NADP+ oxidoreductase(phosphorylating) (EC 1.2.1.13, 1.2.1.59), encoded by 1157034.3.1781_15.peg or 1157034.3.2012_12.peg.
- D-Glycerate 2-phosphate ⇌ 3-Phospho-D-glycerate in the cytosol. Phosphoglycerate Mutase (EC 5.4.2.1, 5.4.2.11, 5.4.2.12), encoded by 1157034.3.2487_33.peg or 1157034.3.790_34.peg.
- D-Fructose 1,6-bisphosphate + H2O → D-Fructose 6-phosphate + phosphate in the cytosol. Fructose-Bisphosphatase (EC 3.1.3.11), encoded by 1157034.3.2581_9.peg.
- D-Glucose 6-phosphate ⇌ D-Fructose 6-phosphate in the cytosol. Glucose-6-Phosphate Isomerase (EC 5.3.1.9), encoded by 1157034.3.942_27.peg.
- D-Glucose 1-phosphate ⇌ D-Glucose 6-phosphate in the cytosol. Phosphoglucomutase (EC 5.4.2.2, 5.4.2.5, 5.4.2.8), no gene assigned.
- H2O + Salicin 6-phosphate → 2-(Hydroxymethyl)phenol + beta-D-glucose 6-phosphate in the cytosol. Salicin 6 phosphate glucohydrolase (EC 3.2.1.86), encoded by U1A_RS09195.
- Arbutin 6-phosphate + H2O → D-Glucose 6-phosphate + Hydroquinone in the cytosol. Arbutin 6-phosphate glucohydrolase (EC 3.2.1.86), encoded by U1A_RS09195.
- Arbutin 6-phosphate + H2O → beta-D-glucose 6-phosphate + Hydroquinone in the cytosol. Arbutin 6-phosphate glucohydrolase (EC 3.2.1.86), encoded by U1A_RS09195.
- Ethanol + NAD+ ⇌ Acetaldehyde + H+ + NADH in the cytosol. alcohol dehydrogenase (ethanol) (EC 1.1.1.1, 1.1.1.71), encoded by U1A_RS11040 or U1A_RS08615.
- Acetaldehyde + H2O + NAD+ → Acetate + 2 H+ + NADH in the cytosol. Aldehyde Dehydrogenase (Acetaldehyde, NAD) (EC 1.2.1.3, 1.2.1.5), encoded by U1A_RS05005 or U1A_RS18120.
- Acetate + ATP + CoA → Acetyl-CoA + AMP + Diphosphate in the cytosol. Acetyl Coenzyme A Synthetase (EC 6.2.1.1), encoded by U1A_RS17045.
- S-Acetyldihydrolipoamide + CoA ⇌ Acetyl-CoA + dihydrolipoamide in the cytosol. pyruvate dehydrogenase (dihydrolipoamide) reversible (EC 2.3.1.12), encoded by U1A_RS13335.
- dihydrolipoamide + NAD+ → H+ + lipoamide + NADH in the cytosol. pyruvate dehydrogenase (dihydrolipoamide dehydrogenase) (EC 1.8.1.4), encoded by U1A_RS16010 or U1A_RS13340 or U1A_RS10985.
- Acetaldehyde + Thiamine diphosphate ⇌ Hydroxy ethyl Thiamin diphosphate in the cytosol. Thiamin diphosphate carboxylase, encoded by U1A_RS08810.
- D-Glyceraldehyde + H2O + NAD+ → D-glycerate + 2 H+ + NADH in the cytosol. aldehyde dehydrogenase D glyceraldehyde NAD, encoded by U1A_RS05005 or U1A_RS18120.
- 6-Phospho-beta-D-glucosyl-(1,4)-D-glucose + H2O → D-Glucose 6-phosphate + D-glucose in the cytosol. 6-phospho-beta-glucosidase (EC 3.2.1.86), encoded by U1A_RS09195.
- beta D-glucose ⇌ D-glucose in the cytosol. aldose 1-epimerase (glucose), reversible (EC 5.1.3.3), encoded by U1A_RS06060.
- ATP + D-glucose → ADP + D-Glucose 6-phosphate + H+ in the cytosol. Hexokinase (D-Glucose:ATP) (EC 2.7.1.1, 2.7.1.2), encoded by U1A_RS16150.
- D-Glycerate 2-phosphate ⇌ H2O + Phosphoenolpyruvate in the cytosol. Enolase (EC 4.2.1.11), encoded by 1157034.3.791_3.peg.
- ADP + H+ + Phosphoenolpyruvate → ATP + Pyruvate in the cytosol. Pyruvate Kinase (EC 2.7.1.40), encoded by 1157034.3.1791_36.peg.
- L-lactate + NAD+ ⇌ H+ + NADH + Pyruvate in the cytosol. L-Lactate Dehydrogenase (EC 1.1.1.27), encoded by U1A_RS07340 or U1A_RS09070.
- ATP + D-Fructose 1-phosphate → ADP + D-Fructose 1,6-bisphosphate + H+ in the cytosol. fructose-1-phosphate kinase (EC 2.7.1.56), encoded by U1A_RS05370 and U1A_RS11505.
- ATP + beta D-glucose → ADP + beta-D-glucose 6-phosphate + H+ in the cytosol. ATPD-glucose 6-phosphotransferase (EC 2.7.1.1), encoded by U1A_RS16150.
- ATP + D-Tagatose 6-phosphate → ADP + H+ + D-Tagatose 1,6-biphosphate in the cytosol. Phosphofructokinase (EC 2.7.1.11), encoded by (U1A_RS05370 and U1A_RS11505) or U1A_RS16875.

Genes: U1A_RS09195, U1A_RS17045, U1A_RS15165, U1A_RS11040, U1A_RS08615, U1A_RS05005, U1A_RS18120, 1157034.3.791_3.peg, 1157034.3.2200_5.peg, 1157034.3.2674_4.peg, 1157034.3.2581_9.peg, U1A_RS05370, U1A_RS11505, U1A_RS12690, U1A_RS06060, 1157034.3.1781_15.peg, 1157034.3.2012_12.peg, U1A_RS16150, U1A_RS07340, U1A_RS09070, U1A_RS13335, U1A_RS16010, U1A_RS13340, U1A_RS10985, 1157034.3.1792_22.peg, U1A_RS16875, 1157034.3.942_27.peg, 1157034.3.788_30.peg, 1157034.3.2487_33.peg, 1157034.3.790_34.peg, 1157034.3.1791_36.peg, U1A_RS08810, 1157034.3.789_45.peg